De Novo Triacylglycerol Biosynthesis TG(10:0/i-22:0/a-25:0) (SMP0032368, PW033267)

Organism: Homo sapiens
Category: Metabolic

Description:
A triglyceride (TG, triacylglycerol, TAG, or triacylglyceride) is an ester derived from glycerol and three fatty acids. Triglycerides are the main constituents of body fat in humans and other animals, as well as vegetable fat. They are also present in the blood to enable the bidirectional transference of adipose fat and blood glucose from the liver, and are a major component of human skin oils. (Wikipedia) De novo biosynthesis of triglycerides is also known as the phosphatidic acid pathway, and it is mainly associated with the liver and adipose tissue. All membrane-localized enzymes are coloured dark green in the image. First, dihydroxyacetone phosphate (or glycerone phosphate) from glycolysis is used by the cytosolic enzyme glycerol-3-phosphate dehydrogenase [NAD(+)] to synthesize sn-glycerol 3-phosphate. Second, the mitochondrial outer membrane enzyme glycerol-3-phosphate acyltransferase esterifies an acyl-group to the sn-1 position of sn-glycerol 3-phosphate to form 1-acyl-sn-glycerol 3-phosphate (lysophosphatidic acid or LPA). The next three steps are localized to the endoplasmic reticulum membrane. The enzyme 1-acyl-sn-glycerol-3-phosphate acyltransferase converts LPA into phosphatidic acid (1,2-diacyl-sn-glycerol 3-phosphate) by esterifying an acyl-group to the sn-2 position of the glycerol backbone. Next, magnesium-dependent phosphatidate phosphatase catalyzes the conversion of phosphatidic acid into diacylglycerol. Last, the enzyme diacylglycerol O-acyltransferase synthesizes triacylglycerol from diacylglycerol and a fatty acyl-CoA.

Proteins:
Glycerol-3-phosphate acyltransferase 1, mitochondrial (GPAM, Q9HCL2); Glycerol-3-phosphate dehydrogenase [NAD(+)], cytoplasmic (GPD1, P21695); 1-acyl-sn-glycerol-3-phosphate acyltransferase alpha (AGPAT1, Q99943); Diacylglycerol O-acyltransferase 1 (DGAT1, O75907); Phosphatidate phosphatase LPIN1 (LPIN1, Q14693)

Metabolites:
Anteisopentacosanoyl-CoA; Coenzyme A; DG(10:0/i-22:0/0:0); Decanoyl-CoA; Dihydroxyacetone phosphate; Glycerol 3-phosphate; Hydrogen Ion; Isodocosanoyl-CoA; LPA(10:0/0:0); NAD; NADH; PA(10:0/i-22:0); Phosphate; TG(10:0/i-22:0/a-25:0); Water

Steps:
1. NADH + Dihydroxyacetone phosphate + Hydrogen Ion => NAD + Glycerol 3-phosphate; catalysed by Glycerol-3-phosphate dehydrogenase [NAD(+)], cytoplasmic (GPD1)
2. Decanoyl-CoA + Glycerol 3-phosphate => Coenzyme A + LPA(10:0/0:0); catalysed by Glycerol-3-phosphate acyltransferase 1, mitochondrial (GPAM)
3. LPA(10:0/0:0) + Isodocosanoyl-CoA => Coenzyme A + PA(10:0/i-22:0); catalysed by 1-acyl-sn-glycerol-3-phosphate acyltransferase alpha (AGPAT1)
4. Water + PA(10:0/i-22:0) => DG(10:0/i-22:0/0:0) + Phosphate; catalysed by Phosphatidate phosphatase LPIN1 (LPIN1)
5. Anteisopentacosanoyl-CoA + DG(10:0/i-22:0/0:0) => Coenzyme A + TG(10:0/i-22:0/a-25:0); catalysed by Diacylglycerol O-acyltransferase 1 (DGAT1)

Linked pathways:
Glycolysis via Dihydroxyacetone phosphate

References:
PMID 18238778, PMID 21873652, PMID 16214399, PMID 8944226, PMID 24549054, PMID 7772607, PMID 14702039, PMID 17974005